MAG9 (Sahak212/metabolic_models): glycerol-3-phosphate to cytochrome bo oxidase electron transfer
Organism: an organism or community that the file does not name
7 reactions and 3 genes.

1. glycerol-3-phosphate dehydrogenase (menaquinone 7), EC 1.1.5.3
   Glycerol-3-phosphate + Menaquinone 7 → Glycerone-phosphate + mql7  (cytosol)
   Genes: (contig_147_pilon_pilon_155345_156775 or contig_201_pilon_pilon_195456_193939) and contig_201_pilon_pilon_192630_191446

2. sn-glycerol 3-phosphate:ubiquinone-8 oxidoreductase, EC 1.1.5.3
   Glycerol-3-phosphate + Ubiquinone-8 → Glycerone-phosphate + Ubiquinol-8  (cytosol)
   Genes: (contig_147_pilon_pilon_155345_156775 or contig_201_pilon_pilon_195456_193939) and contig_201_pilon_pilon_192630_191446

3. glycerol-3-phosphate dehydrogenase (menaquinone-8), EC 1.1.5.3
   Glycerol-3-phosphate + Menaquinone 8 → Glycerone-phosphate + Menaquinol 8  (cytosol)
   Genes: (contig_147_pilon_pilon_155345_156775 or contig_201_pilon_pilon_195456_193939) and contig_201_pilon_pilon_192630_191446

4. anaerobic glycerol-3-phosphate dehydrogenase, EC 1.1.5.3
   Glycerol-3-phosphate + 2-Demethylmenaquinone 8 → Glycerone-phosphate + 2-Demethylmenaquinol 8  (cytosol)
   Genes: (contig_147_pilon_pilon_155345_156775 or contig_201_pilon_pilon_195456_193939) and contig_201_pilon_pilon_192630_191446

5. glycerol-3-phosphate dehydrogenase (methylmenaquinone 7), EC 1.1.5.3
   Glycerol-3-phosphate + methylmenaquinone 7 → Glycerone-phosphate + methymenaquinol 7  (cytosol)
   Genes: (contig_147_pilon_pilon_155345_156775 or contig_201_pilon_pilon_195456_193939) and contig_201_pilon_pilon_192630_191446

6. sn-glycerol 3-phosphate:ubiquinone oxidoreductase, EC 1.1.5.3
   Glycerol-3-phosphate + Q → Glycerone-phosphate + QH2  (cytosol)
   Genes: (contig_147_pilon_pilon_155345_156775 or contig_201_pilon_pilon_195456_193939) and contig_201_pilon_pilon_192630_191446

7. sn-glycerol 3-phosphate:quinone oxidoreductase, EC 1.1.5.3
   Glycerol-3-phosphate + Chinone → Glycerone-phosphate + Quinol  (cytosol)
   Genes: (contig_147_pilon_pilon_155345_156775 or contig_201_pilon_pilon_195456_193939) and contig_201_pilon_pilon_192630_191446